One subsystem of SRR9274592.asm1 (Gibbons-Lab/2021_microbiome_course_data), a genome-scale metabolic model of an organism or community that the file does not name: 7 reactions and 8 genes.
The model file names no subsystems; reactions are grouped by the subsystem or pathway that their identifiers have in BiGG, VMH, KEGG or MetaCyc, so a group may be only a fragment of its pathway.

1. 1,3-propanediol dehydrogenase, EC 1.1.1.202
   3-Hydroxypropanal + H+ + NADH ⇌ 1,3-Propanediol + NAD+  (cytosol)
   Genes: k141_60_29

2. Isobutyryl-CoA mutase, EC 5.4.99.13
   Butanoyl-CoA ⇌ Isobutyryl-CoA  (cytosol)
   Genes: k141_101_48

3. Inositol 2-dehydrogenase, EC 1.1.1.18
   Myo-Inositol + NAD+ → 2-Inosose + H+ + NADH  (cytosol)
   Genes: k141_88_85

4. 3-oxoacid CoA-transferase (Succinyl-CoA: acetoacetate), EC 2.8.3.5
   Acetoacetate + Succinyl-CoA ⇌ Acetoacetyl-CoA + Succinate  (cytosol)
   Genes: k141_55_34

5. Fumarate reductase / succinate dehydrogenase (irreversible) (periplasmic, membrane potential dissipating)
   2 H+ [periplasm] + Menaquinone 8 [cytosol] + Succinate [cytosol] → Fumarate [cytosol] + 2 H+ [cytosol] + Menaquinol 8 [cytosol]
   Genes: k141_2_59 and k141_2_60 and k141_2_61

6. Pyruvate,phosphate dikinase., EC 2.7.9.1
   ATP + Phosphate + Pyruvate → AMP + H+ + Phosphoenolpyruvate + Diphosphate  (cytosol)
   Genes: k141_148_330

7. Vinylacetyl-CoA Delta-isomerase, EC 5.3.3.3
   Vinylacetyl-CoA ⇌ Crotonoyl-CoA  (cytosol)

Subsystem: Central Metabolism